Glycolysis / Gluconeogenesis in Capnocytophaga canimorsus (strain 5)
Subsystem of Path2Models BMID000000140855, a genome-scale metabolic model of Capnocytophaga canimorsus (strain 5). It holds 30 reactions and 43 genes.
The model assigns no subsystems; reactions are grouped by the KEGG pathway of their KEGG reaction, so a group may be only a fragment of its pathway. Arrows are two-way because the pipeline did not curate directions.

- D-fructofuranose 1,6-bisphosphate(4-) <=> D-glyceraldehyde 3-phosphate + glycerone phosphate in the intracellular. D-fructose-1,6-bisphosphate D-glyceraldehyde-3-phosphate-lyase (glycerone-phosphate-forming) (EC 4.1.2.13), encoded by Ccan_16610 or MetaCyc_GH4O_1706_MONOMER. KEGG R01068, R01070.
- H(+) + NADH(2-) + 3-phosphonato-D-glyceroyl phosphate(4-) <=> D-glyceraldehyde 3-phosphate + NAD(+) + phosphate in the intracellular. D-glyceraldehyde-3-phosphate:NAD+ oxidoreductase (phosphorylating) (EC 1.2.1.12, 1.2.1.13, 1.2.1.59), encoded by Ccan_10210 or MetaCyc_GH4O_1053_MONOMER. KEGG R01061.
- glycerone phosphate <=> D-glyceraldehyde 3-phosphate in the intracellular. D-glyceraldehyde-3-phosphate aldose-ketose-isomerase (EC 5.3.1.1), encoded by Ccan_20660 or MetaCyc_GH4O_710_MONOMER or MetaCyc_GH4O_2121_MONOMER. KEGG R01015.
- H(+) + 3-phosphonato-D-glyceroyl phosphate(4-) + NADPH <=> NADP(+) + D-glyceraldehyde 3-phosphate + phosphate in the intracellular. D-glyceraldehyde-3-phosphate:NADP+ oxidoreductase (phosphorylating) (EC 1.2.1.13, 1.2.1.59), encoded by Ccan_10210. KEGG R01063.
- H2O + NADP(+) + D-glyceraldehyde 3-phosphate <=> 2 H(+) + 3-phospho-D-glycerate + NADPH in the intracellular. D-glyceraldehyde 3-phosphate:NADP+ oxidoreductase (EC 1.2.1.9), encoded by MetaCyc_GH4O_1842_MONOMER. KEGG R01058.
- 3-phospho-D-glycerate <=> 2-phospho-D-glycerate in the intracellular. 2-Phospho-D-glycerate 2,3-phosphomutase (EC 5.4.2.1, 5.4.2.4), encoded by Ccan_14900 or MetaCyc_GH4O_1531_MONOMER. KEGG R01518.
- H2O + phosphoenolpyruvate <=> 2-phospho-D-glycerate in the intracellular. 2-phospho-D-glycerate hydro-lyase (phosphoenolpyruvate-forming) (EC 4.2.1.11), encoded by Ccan_04710 or MetaCyc_GH4O_480_MONOMER. KEGG R00658.
- 3-phosphonato-D-glyceroyl phosphate(4-) + ADP <=> 3-phospho-D-glycerate + ATP in the intracellular. ATP:3-phospho-D-glycerate 1-phosphotransferase (EC 2.7.2.3), encoded by Ccan_01920 or MetaCyc_GH4O_196_MONOMER. KEGG R01512.
- H2O + 2,3-bisphosphonato-D-glycerate(5-) <=> 3-phospho-D-glycerate + phosphate in the intracellular. 2,3-bisphospho-D-glycerate 2-phosphohydrolase (EC 3.1.3.13, 5.4.2.4), encoded by MetaCyc_GH4O_1531_MONOMER. KEGG R01516.
- H(+) + NADH(2-) + Enzyme N6-(lipoyl)lysine <=> dihydrolipoylprotein + NAD(+) in the intracellular. enzyme N6-(dihydrolipoyl)lysine:NAD+ oxidoreductase (EC 1.8.1.4), encoded by Ccan_05180 or Ccan_08480 or Ccan_01940 or Ccan_02880 or Ccan_07050 or Ccan_06140 or Ccan_09190 or Ccan_09200. KEGG R07618.
- dihydrolipoylprotein + acetyl-CoA(4-) <=> CoA + [Dihydrolipoyllysine-residue acetyltransferase] S-acetyldihydrolipoyllysine in the intracellular. acetyl-CoA:enzyme N6-(dihydrolipoyl)lysine S-acetyltransferase (EC 2.3.1.12), encoded by Ccan_09190 or Ccan_05180 or Ccan_06140 or Ccan_08480 or Ccan_09200. KEGG R02569.
- H(+) + [Dihydrolipoyllysine-residue acetyltransferase] S-acetyldihydrolipoyllysine + Thiamine diphosphate <=> 2-Hydroxyethyl-ThPP + Enzyme N6-(lipoyl)lysine in the intracellular. R03270 (EC 1.2.4.1), encoded by Ccan_06140 or Ccan_09200 or Ccan_05180 or Ccan_08480 or Ccan_09190. KEGG R03270.
- H(+) + H(+) + pyruvate + Thiamine diphosphate <=> CO(2) + 2-Hydroxyethyl-ThPP in the intracellular. pyruvate:thiamin diphosphate acetaldehydetransferase (decarboxylating) (EC 1.2.4.1, 2.2.1.6, 4.1.1.1), encoded by Ccan_06140 or Ccan_09200 or Ccan_06010 or Ccan_06020 or Ccan_05180 or Ccan_08480 or Ccan_09190 or MetaCyc_GH4O_537_MONOMER or MetaCyc_GH4O_629_MONOMER or MetaCyc_GH4O_947_MONOMER. KEGG R00014.
- CO(2) + ADP + phosphoenolpyruvate <=> ATP + oxaloacetate in the intracellular. ATP:oxaloacetate carboxy-lyase (transphosphorylating;phosphoenolpyruvate-forming) (EC 4.1.1.49), encoded by Ccan_15480 or Ccan_10960 or MetaCyc_GH4O_1591_MONOMER. KEGG R00341.
- H(+) + oxaloacetate + GTP <=> CO(2) + GDP(2-) + phosphoenolpyruvate in the intracellular. GTP:oxaloacetate carboxy-lyase (adding GTP;phosphoenolpyruvate-forming) (EC 4.1.1.32), encoded by Ccan_10960 or Ccan_15480. KEGG R00431.
- H(+) + CO(2) + reduced ferredoxin + acetyl-CoA(4-) <=> CoA + oxidized ferredoxin + pyruvate in the intracellular. pyruvate:ferredoxin 2-oxidoreductase (CoA-acetylating) (EC 1.2.7.-, 1.2.7.1), encoded by Ccan_05180 or Ccan_06140 or Ccan_08480 or Ccan_09190 or Ccan_09200. KEGG R01196.
- pyruvate + ATP <=> H(+) + ADP + phosphoenolpyruvate in the intracellular. ATP:pyruvate 2-O-phosphotransferase (EC 2.7.1.40), encoded by Ccan_02730 or Ccan_04170 or MetaCyc_GH4O_279_MONOMER. KEGG R00200.
- H(+) + CO(2) + phosphoenolpyruvate + IDP <=> ITP(3-) + oxaloacetate in the intracellular. ITP:oxaloacetate carboxy-lyase (adding ITP; phosphoenolpyruvate-forming) (EC 4.1.1.32, 4.1.1.49), encoded by Ccan_10960 or Ccan_15480. KEGG R00726.
- H(+) + NADH(2-) + pyruvate <=> (S)-lactate + NAD(+) in the intracellular. (S)-Lactate:NAD+ oxidoreductase (EC 1.1.1.27), encoded by MetaCyc_GH4O_1438_MONOMER. KEGG R00703.
- H(+) + NADH(2-) + acetaldehyde <=> ethanol + NAD(+) in the intracellular. ethanol:NAD+ oxidoreductase (EC 1.1.1.1, 1.1.1.6, 1.1.1.71, 1.1.1.78), no gene assigned. KEGG R00754.
- H(+) + D-fructofuranose 1,6-bisphosphate(4-) + ADP <=> ATP + beta-D-fructofuranose 6-phosphate(2-) in the intracellular. ATP:D-fructose-6-phosphate 1-phosphotransferase (EC 2.7.1.11), encoded by Ccan_10230 or Ccan_02830 or MetaCyc_GH4O_1055_MONOMER. KEGG R00756, R04779.
- H2O + D-fructofuranose 1,6-bisphosphate(4-) <=> beta-D-fructofuranose 6-phosphate(2-) + phosphate in the intracellular. D-Fructose-1,6-bisphosphate 1-phosphohydrolase (EC 3.1.3.11), encoded by Ccan_02830 or Ccan_10230 or MetaCyc_GH4O_289_MONOMER. KEGG R00762, R04780.
- beta-D-fructofuranose 6-phosphate(2-) <=> alpha-D-glucose 6-phosphate(2-) in the intracellular. alpha-D-Glucose 6-phosphate ketol-isomerase (EC 5.3.1.9), encoded by Ccan_17560 or MetaCyc_GH4O_1807_MONOMER. KEGG R02740.
- alpha-D-glucose 6-phosphate(2-) <=> beta-D-glucose 6-phosphate(2-) in the intracellular. alpha-D-Glucose 6-phosphate ketol-isomerase (EC 5.1.3.15, 5.3.1.9), encoded by Ccan_17560. KEGG R02739.
- beta-D-fructofuranose 6-phosphate(2-) <=> beta-D-glucose 6-phosphate(2-) in the intracellular. D-glucose-6-phosphate aldose-ketose-isomerase (EC 5.3.1.9), encoded by Ccan_17560 or MetaCyc_GH4O_1807_MONOMER. KEGG R00771, R03321.
- H(+) + beta-D-glucose 6-phosphate(2-) + ADP <=> beta-D-glucose + ATP in the intracellular. ATP:beta-D-glucose 6-phosphotransferase (EC 2.7.1.1, 2.7.1.2), no gene assigned. KEGG R01600.
- beta-D-glucose <=> alpha-D-glucose in the intracellular. D-glucose 1-epimerase (EC 5.1.3.3), encoded by Ccan_05570. KEGG R01602.
- alpha-D-glucose 6-phosphate(2-) <=> alpha-D-glucose 1-phosphate(2-) in the intracellular. alpha-D-Glucose 1-phosphate 1,6-phosphomutase (EC 5.4.2.10, 5.4.2.2, 5.4.2.5, 5.4.2.6, 5.4.2.8), encoded by MetaCyc_GH4O_816_MONOMER. KEGG R00959.
- H(+) + AMP + D-fructofuranose 1,6-bisphosphate(4-) <=> ADP + beta-D-fructofuranose 6-phosphate(2-) in the intracellular. ADP:D-fructose-6-phosphate 1-phosphotransferase (EC 2.7.1.146), encoded by Ccan_02830 or Ccan_10230. KEGG R05805, R09084.
- diphosphate(3-) + AMP + acetyl-CoA(4-) <=> CoA + acetate + ATP in the intracellular. Acetate:CoA ligase (AMP-forming) (EC 6.2.1.1), encoded by MetaCyc_GH4O_948_MONOMER. KEGG R00235.

Genes: Ccan_16610, MetaCyc_GH4O_1706_MONOMER, Ccan_06140, Ccan_09200, Ccan_06010, Ccan_06020, Ccan_05180, Ccan_08480, Ccan_09190, MetaCyc_GH4O_537_MONOMER, MetaCyc_GH4O_629_MONOMER, MetaCyc_GH4O_947_MONOMER, Ccan_02730, Ccan_04170, MetaCyc_GH4O_279_MONOMER, Ccan_04710, MetaCyc_GH4O_480_MONOMER, Ccan_14900, MetaCyc_GH4O_1531_MONOMER, Ccan_10210, MetaCyc_GH4O_1053_MONOMER, Ccan_20660, MetaCyc_GH4O_710_MONOMER, MetaCyc_GH4O_2121_MONOMER, Ccan_10230, Ccan_02830, MetaCyc_GH4O_1055_MONOMER, MetaCyc_GH4O_289_MONOMER, Ccan_17560, MetaCyc_GH4O_1807_MONOMER, Ccan_05570, Ccan_01940, Ccan_02880, Ccan_07050, Ccan_01920, MetaCyc_GH4O_196_MONOMER, Ccan_15480, Ccan_10960, MetaCyc_GH4O_1591_MONOMER, MetaCyc_GH4O_1438_MONOMER, MetaCyc_GH4O_948_MONOMER, MetaCyc_GH4O_1842_MONOMER, MetaCyc_GH4O_816_MONOMER